AGORA2 Streptococcus agalactiae FSL S3 026: Tetrahydrobiopterin metabolism
Organism: Streptococcus agalactiae FSL S3 026
4 reactions and 4 genes.

1. GTP Cyclohydrolase I (GTPCI), EC 3.5.4.16
   GTP + H2O -> 7,8-dihydroneopterin 3-triphosphate(4-) + Formate + H+  (cytosol)
   Genes: 876138.3.1276_1.peg

2. Tetrahydrobiopterin-4A-Carbinolamine Dehydratase (THBPT4ACAMDASE)
   4a-hydroxytetrahydrobiopterin -> 6,7-dihydrobiopterin + H2O  (cytosol)
   Genes: WP_000403392.1

3. 6, 7-Dihydropteridine Reductase (DHPR), EC 1.5.1.34
   6,7-dihydrobiopterin + H+ + NADH -> NAD+ + 5,6,7,8-tetrahydrobiopterin  (cytosol)
   Genes: SAG0012_RS0104465 or SAG0012_RS0100275

4. NADPH:6, 7-Dihydropteridine Oxidoreductase Ec:1.5.1.34 (r0398)
   6,7-dihydrobiopterin + H+ + NADPH -> NADP+ + 5,6,7,8-tetrahydrobiopterin  (cytosol)
   Genes: SAG0012_RS0100275 or SAG0012_RS0104465

Genes: SAG0012_RS0104465, SAG0012_RS0100275, 876138.3.1276_1.peg, WP_000403392.1